"Central carbon metabolism, Glycolysis or Gluconeogenesis" in an organism or community that the file does not name
Subsystem of iPfu, Genome-scale metabolic model of Pyrococcus furiosus Strain DSM 3638 (zhanglab/GEM-iPfu), a genome-scale metabolic model of an organism or community that the file does not name. It holds 15 reactions and 14 genes.

1. ADP-dependent glucokinase (GLK), EC 2.7.1.147
   ADP + D-Glucose => AMP + D-Glucose 6-phosphate (G6P)  (cytosol)
   Genes: PF0312
   Evidence: PMID 12921536, 11856730

2. Glucose-6-phosphate isomerase (PGI), EC 5.3.1.9
   D-Glucose 6-phosphate (G6P) <=> D-Fructose 6-phosphate (F6P)  (cytosol)
   Genes: PF0196
   Evidence: PMID 12921536
   Note: "C00668 (alpha-D-Glucose 6-phosphate) change to C00092 (D-Glucose 6-phosphate), beta-D-Fructose 6-phosphate (C05345) change to generic D-Fructose 6-phosphate (C00085), to keep consistent as other reactions in the GEM"

3. ADP-dependent phosphofructokinase (PFK), EC 2.7.1.146
   ADP + D-Fructose 6-phosphate (F6P) => AMP + beta-D-Fructose 1,6-bisphosphate (F16P2)  (cytosol)
   Genes: PF1784
   Evidence: PMID 12921536, 11856730

4. Fructose-bisphosphate aldolase (FBA), EC 4.1.2.13
   Dihydroxyacetone phosphate (DHAP) + Glyceraldehyde 3-phosphate (GAP) <=> beta-D-Fructose 1,6-bisphosphate (F16P2)  (cytosol)
   Genes: PF1956
   Evidence: PMID 12921536

5. Thermophile-specific fructose-1,6-bisphosphatase (FBPase), EC 3.1.3.11
   H2O + beta-D-Fructose 1,6-bisphosphate (F16P2) => Phosphate + D-Fructose 6-phosphate (F6P)  (cytosol)
   Genes: PF0613
   Evidence: PMID 12065581, 12921536
   Note: "beta-D-Fructose 6-phosphate (C05345) change to generic D-Fructose 6-phosphate (C00085), to keep consistent as other reactions in the GEM"

6. Phosphoenolpyruvate synthase (PPS), EC 2.7.9.2
   H2O + ATP + Pyruvate (Pyr) => Phosphate + AMP + Phosphoenolpyruvate (PEP)  (cytosol)
   Genes: PF0043
   Evidence: PMID 12921536, 11133966

7. Pyruvate kinase (PYK), EC 2.7.1.40
   ADP + Phosphoenolpyruvate (PEP) => ATP + Pyruvate (Pyr)  (cytosol)
   Genes: PF1188
   Evidence: PMID 12921536

8. Enolase, EC 4.2.1.11
   H2O + Phosphoenolpyruvate (PEP) <=> 2-Phospho-D-glycerate (2PG)  (cytosol)
   Genes: PF0215
   Evidence: PMID 12921536

9. 2,3-bisphosphoglycerate-independent phosphoglycerate mutase (PGM), EC 5.4.2.12
   2-Phospho-D-glycerate (2PG) <=> 3-Phospho-D-glycerate (3PG)  (cytosol)
   Genes: PF1959
   Evidence: PMID 12921536

10. Phosphoglycerate kinase (PGK), EC 2.7.2.3
   ATP + 3-Phospho-D-glycerate (3PG) <=> ADP + 3-Phospho-D-glyceroyl phosphate (13DPG)  (cytosol)
   Genes: PF1057
   Evidence: PMID 12921536

11. Glyceraldehyde-3-phosphate dehydrogenase (GAPDH), NAD, EC 1.2.1.59
   NADH + Proton (H+) + 3-Phospho-D-glyceroyl phosphate (13DPG) => NAD + Phosphate + Glyceraldehyde 3-phosphate (GAP)  (cytosol)
   Genes: PF1874
   Evidence: PMID 21409597, 12921536
   Note: "The GAPDH in archaea can use either NAD+ or NADP+, unlike the NAD+ specificity in bacteria and eukarya. This enzyme is reversible. While the growth experiments with the \u0394gapDH and \u0394pgk strain in Thermococcus kodakarensis indicated that, unlike their counterparts in the classical EM pathway, GAPDH/PGK play a major role only in gluconeogenesis. [pmid:21409597]"

12. Triosephosphate isomerase (TIM), EC 5.3.1.1
   Glyceraldehyde 3-phosphate (GAP) <=> Dihydroxyacetone phosphate (DHAP)  (cytosol)
   Genes: PF1920
   Evidence: PMID 8925906

13. Glyceraldehyde-3-phosphate:ferredoxin oxidoreductase (GAPOR), EC 1.2.7.6
   H2O + Glyceraldehyde 3-phosphate (GAP) + 2 Oxidized ferredoxin (2[4Fe-4S]) (Fdox) => 2 Proton (H+) + 2 Reduced ferredoxin (2[4Fe-4S]) (Fdred) + 3-Phospho-D-glycerate (3PG)  (cytosol)
   Genes: PF0464
   Evidence: PMID 7721730, 11265456

14. Glyceraldehyde-3-phosphate dehydrogenase (GAPDH), NADP, EC 1.2.1.59
   NADPH + Proton (H+) + 3-Phospho-D-glyceroyl phosphate (13DPG) => NADP + Phosphate + Glyceraldehyde 3-phosphate (GAP)  (cytosol)
   Genes: PF1874
   Evidence: PMID 21409597, 12921536
   Note: "The GAPDH in archaea can use either NAD+ or NADP+, unlike the NAD+ specificity in bacteria and eukarya. This enzyme is reversible. While the growth experiments with the \u0394gapDH and \u0394pgk strain in Thermococcus kodakarensis indicated that, unlike their counterparts in the classical EM pathway, GAPDH/PGK play a major role only in gluconeogenesis. [pmid:21409597]"

15. 3-Phospho-D-glyceroyl phosphate phosphohydrolase, EC 3.6.1.7
   H2O + 3-Phospho-D-glyceroyl phosphate (13DPG) => Phosphate + 3-Phospho-D-glycerate (3PG)  (cytosol)
   Genes: PF0283

Genes: PF0043, PF1188, PF0215, PF1920, PF1874, PF1956, PF1057, PF0283, PF1959, PF0196, PF0613, PF0312, PF1784, PF0464